bin33_IDBA_re-assembly_contigs.fa_assembly.RAST.mdl (vicru93/Community-scale-metabolic-modelling-in-AD): Histidine metabolism
Organism: an organism or community that the file does not name
15 reactions and 9 genes.
The model file names no subsystems; reactions are grouped by the subsystem or pathway that their identifiers have in BiGG, VMH, KEGG or MetaCyc, so a group may be only a fragment of its pathway.

1. 4-imidazolone-5-propanoate amidohydrolase, EC 3.5.2.7
   H2O + H+ + 4-Imidazolone-5-propanoate → N-Formimino-L-glutamate  (cytosol)
   Genes: bin33_IDBA_re-assembly_contigs.fa_assembly.RAST.CDS.1015_mRNA and bin33_IDBA_re-assembly_contigs.fa_assembly.RAST.CDS.1015
   Rhea 23661, 23663; KEGG R02288; MetaNetX MNXR137949

2. 5-Formiminotetrahydrofolate:L-glutamate N-formiminotransferase, EC 2.1.2.5
   L-Glutamate + 5-Formiminotetrahydrofolate ⇌ Tetrahydrofolate + N-Formimino-L-glutamate  (cytosol)
   Genes: bin33_IDBA_re-assembly_contigs.fa_assembly.RAST.CDS.1244 or bin33_IDBA_re-assembly_contigs.fa_assembly.RAST.CDS.1244
   Rhea 15100; KEGG R02287; MetaNetX MNXR139093

3. Imidazole acetaldehyde:NAD+ oxidoreductase, EC 1.2.1.3
   H2O + NAD + Imidazole acetaldehyde → NADH + 2 H+ + 4-Imidazoleacetate  (cytosol)
   Genes: bin33_IDBA_re-assembly_contigs.fa_assembly.RAST.CDS.812 and bin33_IDBA_re-assembly_contigs.fa_assembly.RAST.CDS.812_mRNA
   Rhea 31060, 31062; KEGG R04065; MetaNetX MNXR95745

4. 4,5-Dihydro-4-oxo-5-imidazolepropanoate hydro-lyase, EC 4.2.1.49
   H+ + 4-Imidazolone-5-propanoate ⇌ H2O + Urocanate  (cytosol)
   Genes: bin33_IDBA_re-assembly_contigs.fa_assembly.RAST.CDS.357 and bin33_IDBA_re-assembly_contigs.fa_assembly.RAST.CDS.357_mRNA
   Rhea 13103, 13104; KEGG R02914; MetaNetX MNXR105150

5. 1-(5-phospho-D-ribosyl)-ATP:diphosphate phospho-alpha-D-ribosyl-transferase, EC 2.4.2.17
   ATP + PRPP → Phosphoribosyl-ATP + PPi + H+  (cytosol)
   Rhea 18476; KEGG R01071; MetaNetX MNXR139023, MNXR96132

6. Phosphoribosyl-ATP pyrophosphohydrolase, EC 3.6.1.31
   H2O + Phosphoribosyl-ATP → PPi + 2 H+ + Phosphoribosyl-AMP  (cytosol)
   Rhea 22831, 22829; KEGG R04035; MetaNetX MNXR103155, MNXR139237

7. 1-(5-phospho-D-ribosyl)-AMP 1,6-hydrolase, EC 3.5.4.19
   Phosphoribosyl-AMP + H2O → phosphoribosylformiminoaicar-phosphate  (cytosol)
   Rhea 20052, 20050; KEGG R04037; MetaNetX MNXR103154

8. N-(5'-Phospho-D-ribosylformimino)-5-amino-1- (5''-phospho-D-ribosyl)-4-imidazolecarboxamide ketol-isomerase, EC 5.3.1.16
   H+ + phosphoribosylformiminoaicar-phosphate → phosphoribulosylformimino-AICAR-phosphate  (cytosol)
   Rhea 15472, 15470; KEGG R04640; MetaNetX MNXR103169

9. Imidazole-glycerol-3-phosphate synthase, EC 2.4.2.-, 4.3.2.10, 4.1.3.-
   L-Glutamine + phosphoribulosylformimino-AICAR-phosphate → D-erythro-imidazol-glycerol-phosphate + L-Glutamate + 2 H+ + AICAR  (cytosol)
   Rhea 24795, 24796; KEGG R04558; MetaNetX MNXR100811

10. 5-Amino-2-oxopentanoate:2-oxoglutarate aminotransferase, EC 2.6.1.9
   imidazole acetol-phosphate + L-Glutamate → L-histidinol-phosphate + 2-Oxoglutarate  (cytosol)
   Rhea 23747; KEGG R03243; MetaNetX MNXR95852

11. L-Histidinol-phosphate phosphohydrolase, EC 3.1.3.15
   H2O + L-histidinol-phosphate → L-Histidinol + Phosphate  (cytosol)
   Rhea 14468, 14466; KEGG R03013; MetaNetX MNXR100642

12. L-Histidinol:NAD+ oxidoreductase, EC 1.1.1.23
   NAD + L-Histidinol → L-Histidinal + NADH + H+  (cytosol)
   Rhea 33802, 33800; KEGG R03012; MetaNetX MNXR107887

13. L-Histidinal:NAD+ oxidoreductase, EC 1.1.1.23
   H2O + NAD + L-Histidinal → NADH + 2 H+ + L-Histidine  (cytosol)
   Rhea 33804, 33806; KEGG R01163; MetaNetX MNXR106847

14. L-histidine ammonia-lyase (urocanate-forming), EC 4.3.1.3
   L-Histidine → NH3 + Urocanate  (cytosol)
   Genes: bin33_IDBA_re-assembly_contigs.fa_assembly.RAST.CDS.1_mRNA and bin33_IDBA_re-assembly_contigs.fa_assembly.RAST.CDS.1
   Rhea 21235, 21233; KEGG R01168; MetaNetX MNXR100639

15. D-erythro-1-(Imidazol-4-yl)glycerol 3-phosphate hydro-lyase, EC 4.2.1.19
   D-erythro-imidazol-glycerol-phosphate → H2O + imidazole acetol-phosphate  (cytosol)
   Rhea 11041, 11043; KEGG R03457; MetaNetX MNXR100813

Genes: bin33_IDBA_re-assembly_contigs.fa_assembly.RAST.CDS.1_mRNA, bin33_IDBA_re-assembly_contigs.fa_assembly.RAST.CDS.1, bin33_IDBA_re-assembly_contigs.fa_assembly.RAST.CDS.1015_mRNA, bin33_IDBA_re-assembly_contigs.fa_assembly.RAST.CDS.1015, bin33_IDBA_re-assembly_contigs.fa_assembly.RAST.CDS.812, bin33_IDBA_re-assembly_contigs.fa_assembly.RAST.CDS.812_mRNA, bin33_IDBA_re-assembly_contigs.fa_assembly.RAST.CDS.357, bin33_IDBA_re-assembly_contigs.fa_assembly.RAST.CDS.357_mRNA, bin33_IDBA_re-assembly_contigs.fa_assembly.RAST.CDS.1244